AGORA 1.03 Clostridium cadaveris AGR2141: Fatty acid oxidation
Organism: Clostridium cadaveris AGR2141
8 reactions and 4 genes.

reaction | equation | compartment | EC | gene rule | PMID
acetyl-CoA C-acyltransferase (butanoyl-CoA) (r) | Acetyl-CoA + Butanoyl-CoA <=> 3-Oxohexanoyl-CoA + CoA | cytosol | 2.3.1.16, 2.3.1.9 | g.208696.CDS.1709 or g.208696.CDS.1709 | -
acetyl-CoA C-acyltransferase (hexanoyl-CoA) (r) | Acetyl-CoA + Hexanoyl-CoA (n-C6:0CoA) <=> 3-Oxooctanoyl-CoA + CoA | cytosol | 2.3.1.9 | g.208696.CDS.1709 | -
acetyl-CoA C-acyltransferase (octanoyl-CoA) (r) | Acetyl-CoA + Octanoyl-CoA (n-C8:0CoA) <=> 3-Oxodecanoyl-CoA + CoA | cytosol | 2.3.1.16, 2.3.1.9 | g.208696.CDS.1709 | -
acetyl-CoA C-acyltransferase (decanoyl-CoA) (r) | Acetyl-CoA + Decanoyl-CoA (n-C10:0CoA) <=> 3-Oxododecanoyl-CoA + CoA | cytosol | 2.3.1.9 | g.208696.CDS.1709 | -
acetyl-CoA C-acyltransferase (dodecanoyl-CoA) (r) | Acetyl-CoA + Dodecanoyl-CoA (n-C12:0CoA) <=> 3-Oxotetradecanoyl-CoA + CoA | cytosol | 2.3.1.16, 2.3.1.9 | g.208696.CDS.1709 | -
acetyl-CoA C-acyltransferase (tetradecanoyl-CoA) (r) | Acetyl-CoA + Tetradecanoyl-CoA (n-C14:0CoA) <=> 3-oxopalmitoyl-CoA(4-) + CoA | cytosol | 2.3.1.155, 2.3.1.16, 2.3.1.9 | g.208696.CDS.1709 | -
Acetyl Coenzyme A Acp Transacylase | acyl carrier protein + Acetyl-CoA <=> Acetyl-ACP + CoA | cytosol | 2.3.1.-, 2.3.1.179, 2.3.1.180 | g.208696.CDS.969 and g.208696.CDS.1046 | -
Malonyl Coenzyme A-Acp Transacylase | acyl carrier protein + Malonyl-CoA <=> CoA + Malonyl-[acyl-carrier protein] | cytosol | 2.3.1.-, 2.3.1.0, 2.3.1.39 | g.208696.CDS.1526 | -

Genes: g.208696.CDS.1709, g.208696.CDS.969, g.208696.CDS.1046, g.208696.CDS.1526